Exchange and demand reactions in Staphylococcus sp. SM9054
Subsystem of 2807624.3 (emmamglass/PATHGENN), a genome-scale metabolic model of Staphylococcus sp. SM9054. It holds 42 reactions.

Boundary reactions, extracellular, both ways: L-Isoleucine; L-Methionine; Na+; Mn2+; L-Cysteine; PAN; K+; Ca2+; Nicotinamide; L-Tryptophan; L-Tyrosine; L-Arginine; Fe2+; Co2+; Cytosine; Mg; Riboflavin; Folate; L-Lysine; Cl-; Pyridoxol; HYXN; L-Histidine; L-Proline; BIOT; Phosphate; L-Leucine; L-Glutamate; L-Valine; L-Alanine; L-Asparagine; L-Aspartate; L-Glutamine; Glycine; L-Phenylalanine; L-Serine; L-Threonine; D-Glucose.
Boundary reactions, cytosol, both ways: Nitrate; Allophanate; Sulfite.
Boundary reactions, cytosol, leaves the system: Biomass.